One subsystem of YL31 (AGStecher/OMM12-Resource), a genome-scale metabolic model of Flavonifractor plautii: 22 reactions and 14 genes.

1. (S)-malate:NAD+ oxidoreductase (decarboxylating), EC 1.1.1.38
   NAD + L-Malate -> CO2 + Pyruvate + NADH  (cytosol)
   Genes: QQR04700_1 or QQR07522_1

2. ATP:pyruvate,water phosphotransferase, EC 2.7.9.2
   H2O + Pyruvate + ATP -> Phosphate + 3 H+ + AMP + Phosphoenolpyruvate  (cytosol)

3. ATP:oxaloacetate carboxy-lyase (transphosphorylating;phosphoenolpyruvate-forming), EC 4.1.1.49
   ATP + Oxaloacetate <-> CO2 + ADP + Phosphoenolpyruvate  (cytosol)

4. 2-phospho-D-glycerate hydro-lyase (phosphoenolpyruvate-forming), EC 4.2.1.11
   2-Phospho-D-glycerate <-> H2O + Phosphoenolpyruvate  (cytosol)
   Genes: QQR07256_1

5. (S)-Malate:NADP+ oxidoreductase(oxaloacetate-decarboxylating), EC 1.1.1.40
   NADP + L-Malate -> CO2 + Pyruvate + NADPH  (cytosol)
   Genes: QQR04700_1 or QQR07522_1

6. oxaloacetate carboxy-lyase (pyruvate-forming), EC 1.1.1.40
   H+ + Oxaloacetate -> CO2 + Pyruvate  (cytosol)
   Genes: QQR06753_1 or QQR04700_1 or QQR07522_1

7. D-Fructose-1,6-bisphosphate 1-phosphohydrolase, EC 3.1.3.11
   H2O + D-fructose-1,6-bisphosphate -> Phosphate + D-fructose-6-phosphate  (cytosol)
   Genes: QQR06395_1

8. D-glucose-6-phosphate aldose-ketose-isomerase, EC 5.3.1.9
   D-glucose-6-phosphate <-> D-fructose-6-phosphate  (cytosol)
   Genes: QQR07246_1 or QQR07432_1

9. beta-D-Glucose 6-phosphate ketol-isomerase, EC 5.3.1.9
   beta-D-Glucose 6-phosphate <-> D-fructose-6-phosphate  (cytosol)
   Genes: QQR07246_1 or QQR07432_1

10. D-fructose-1,6-bisphosphate D-glyceraldehyde-3-phosphate-lyase (glycerone-phosphate-forming), EC 4.1.2.13, 4.1.2.7
   D-fructose-1,6-bisphosphate <-> Glycerone-phosphate + Glyceraldehyde3-phosphate  (cytosol)
   Genes: QQR05370_1 or QQR05952_1 or QQR07433_1

11. D-glyceraldehyde-3-phosphate aldose-ketose-isomerase, EC 5.3.1.1
   Glyceraldehyde3-phosphate <-> Glycerone-phosphate  (cytosol)
   Genes: QQR07258_1

12. Sedoheptulose 1,7-bisphosphate D-glyceraldehyde-3-phosphate-lyase, EC 4.1.2.13, 4.1.2.7
   Sedoheptulose 1,7-bisphosphate <-> Glycerone-phosphate + D-Erythrose4-phosphate  (cytosol)
   Genes: QQR05370_1 or QQR05952_1 or QQR07433_1

13. D-Fructose 1-phosphate D-glyceraldehyde-3-phosphate-lyase, EC 4.1.2.13, 4.1.2.7
   D-fructose-1-phosphate <-> Glycerone-phosphate + D-Glyceraldehyde  (cytosol)
   Genes: QQR05370_1 or QQR05952_1 or QQR07433_1

14. beta-D-fructose-1,6-bisphosphate D-glyceraldehyde-3-phosphate-lyase (glycerone-phosphate-forming), EC 4.1.2.13, 4.1.2.7
   1,6-di-O-phosphonato-beta-D-fructofuranose <-> Glycerone-phosphate + Glyceraldehyde3-phosphate  (cytosol)
   Genes: QQR05370_1 or QQR05952_1 or QQR07433_1

15. D-Glyceraldehyde-3-phosphate:NAD+ oxidoreductase(phosphorylating), EC 1.2.1.12
   Phosphate + NAD + Glyceraldehyde3-phosphate <-> H+ + NADH + 1,3-Bisphospho-D-glycerate  (cytosol)
   Genes: QQR07018_1

16. ATP:3-phospho-D-glycerate 1-phosphotransferase, EC 2.7.2.3
   ATP + 3-Phosphoglycerate <-> ADP + 1,3-Bisphospho-D-glycerate  (cytosol)
   Genes: QQR07259_1

17. 2-Phospho-D-glycerate 2,3-phosphomutase, EC 5.4.2.12
   2-Phospho-D-glycerate <-> 3-Phosphoglycerate  (cytosol)
   Genes: QQR07257_1

18. alpha-D-Glucose 6-phosphate ketol-isomerase, EC 5.3.1.9
   D-glucose-6-phosphate <-> beta-D-Glucose 6-phosphate  (cytosol)
   Genes: QQR07246_1 or QQR07432_1

19. 3-Phospho-D-erythronate hydro-lyase, EC 4.2.1.11
   3-Phospho-D-erythronate <-> H2O + Phosphoenol-4-deoxy-3-tetrulosonate  (cytosol)
   Genes: QQR07256_1

20. alpha-D-Glucose 6-phosphate ketol-isomerase, EC 5.3.1.9
   6-O-phosphonato-alpha-D-glucopyranose <-> 6-O-phosphonato-beta-D-fructofuranose  (cytosol)
   Genes: QQR07246_1 or QQR07432_1

21. beta-D-Fructose 1,6-bisphosphate 1-phosphohydrolase, EC 3.1.3.11
   H2O + 1,6-di-O-phosphonato-beta-D-fructofuranose -> Phosphate + 6-O-phosphonato-beta-D-fructofuranose  (cytosol)
   Genes: QQR06395_1

22. Fructose-bisphosphatase, EC 3.1.3.11
   H2O + 1,6-di-O-phosphonato-beta-D-fructofuranose -> Phosphate + D-fructose-6-phosphate  (cytosol)
   Genes: QQR06395_1

Genes: QQR04700_1, QQR07522_1, QQR06753_1, QQR07256_1, QQR06395_1, QQR07246_1, QQR07432_1, QQR07258_1, QQR07018_1, QQR05370_1, QQR05952_1, QQR07433_1, QQR07259_1, QQR07257_1

Subsystem: gluconeogenesis I